Model Exported from COBRA Toolbox (hongzhonglu/yeast_GEM_multi_omics_analysis): Glycerophospholipid metabolism (part 1 of 3)
Organism: Saccharomyces cerevisiae S288C
352 reactions and 23 genes.

- choline phosphate + CTP + H+ -> CDP-choline + diphosphate in the cytoplasm. choline phosphate cytididyltransferase, encoded by PCT1.
- FAD + glycerol 3-phosphate + H+ -> dihydroxyacetone phosphate + FADH2 in the cytoplasm. glycerol-3-phosphate dehydrogenase (fad), encoded by GUT2. model.S(606,384) curated (PR #222)
- dihydroxyacetone phosphate + H+ + NADH -> glycerol 3-phosphate + NAD in the cytoplasm. glycerol-3-phosphate dehydrogenase (NAD), encoded by GPD1 or GPD2.
- CTP + H+ + O-phosphoethanolamine -> CDP-ethanolamine + diphosphate in the cytoplasm. phosphoethanolamine cytidyltransferase, encoded by ECT1.
- H+ + phosphatidate (1-16:0, 2-16:1) + CTP <-> diphosphate + CDP-diacylglycerol (1-16:0, 2-16:1) in the cytoplasm. CDP-diacylglycerol synthase (1-16:0, 2-16:1), ER membrane, encoded by CDS1.
- CDP-diacylglycerol (1-16:0, 2-16:1) + L-serine -> 2 H+ + CMP + phosphatidyl-L-serine (1-16:0, 2-16:1) in the cytoplasm. PS synthase (1-16:0, 2-16:1), ER membrane, encoded by CHO1. model.S(1281,1138) curated (PR #222)
- H+ + phosphatidate (1-16:1, 2-16:1) + CTP <-> diphosphate + CDP-diacylglycerol (1-16:1, 2-16:1) in the cytoplasm. CDP-diacylglycerol synthase (1-16:1, 2-16:1), ER membrane, encoded by CDS1.
- CDP-diacylglycerol (1-16:1, 2-16:1) + L-serine -> 2 H+ + CMP + phosphatidyl-L-serine (1-16:1, 2-16:1) in the cytoplasm. PS synthase (1-16:1, 2-16:1), ER membrane, encoded by CHO1. model.S(1281,1139) curated (PR #222)
- H+ + phosphatidate (1-18:0, 2-16:1) + CTP <-> diphosphate + CDP-diacylglycerol (1-18:0, 2-16:1) in the cytoplasm. CDP-diacylglycerol synthase (1-18:0, 2-16:1), ER membrane, encoded by CDS1.
- CDP-diacylglycerol (1-18:0, 2-16:1) + L-serine -> 2 H+ + CMP + phosphatidyl-L-serine (1-18:0, 2-16:1) in the cytoplasm. PS synthase (1-18:0, 2-16:1), ER membrane, encoded by CHO1. model.S(1281,1140) curated (PR #222)
- H+ + phosphatidate (1-18:1, 2-16:1) + CTP <-> diphosphate + CDP-diacylglycerol (1-18:1, 2-16:1) in the cytoplasm. CDP-diacylglycerol synthase (1-18:1, 2-16:1), ER membrane, encoded by CDS1.
- CDP-diacylglycerol (1-18:1, 2-16:1) + L-serine -> 2 H+ + CMP + phosphatidyl-L-serine (1-18:1, 2-16:1) in the cytoplasm. PS synthase (1-18:1, 2-16:1), ER membrane, encoded by CHO1. model.S(1281,1141) curated (PR #222)
- H+ + phosphatidate (1-16:0, 2-18:1) + CTP <-> diphosphate + CDP-diacylglycerol (1-16:0, 2-18:1) in the cytoplasm. CDP-diacylglycerol synthase (1-16:0, 2-18:1), ER membrane, encoded by CDS1.
- CDP-diacylglycerol (1-16:0, 2-18:1) + L-serine -> 2 H+ + CMP + phosphatidyl-L-serine (1-16:0, 2-18:1) in the cytoplasm. PS synthase (1-16:0, 2-18:1), ER membrane, encoded by CHO1. model.S(1281,1142) curated (PR #222)
- H+ + phosphatidate (1-16:1, 2-18:1) + CTP <-> diphosphate + CDP-diacylglycerol (1-16:1, 2-18:1) in the cytoplasm. CDP-diacylglycerol synthase (1-16:1, 2-18:1), ER membrane, encoded by CDS1.
- CTP + H+ + phosphatidate (1-18:1, 2-16:1) <-> diphosphate + CDP-diacylglycerol (1-18:1, 2-16:1) in the cytoplasm. CDP-diacylglycerol synthase (1-18:1, 2-16:1), mitochondrial membrane, encoded by CDS1.
- CDP-diacylglycerol (1-18:1, 2-16:1) + glycerol 3-phosphate -> CMP + 3-(3-sn-phosphatidyl)-sn-glycerol 1-phosphate (1-18:1, 2-16:1) in the cytoplasm. phosphatidylglycerolphosphate synthase (1-18:1, 2-16:1), mitochondrial membrane, encoded by PGS1. model.S(1588,1231) curated (PR #222)
- stearoyl-CoA + sn-2-acyl-1-lysophosphatidylinositol (16:1) <-> CoA + 1-phosphatidyl-1D-myo-inositol (1-18:0, 2-16:1) in the cytoplasm. lysoPI acyltransferase (1-18:0, 2-16:1), ER membrane, encoded by CST26.
- stearoyl-CoA + sn-2-acyl-1-lysophosphatidylinositol (18:1) <-> CoA + 1-phosphatidyl-1D-myo-inositol (1-18:0, 2-18:1) in the cytoplasm. lysoPI acyltransferase (1-18:0, 2-18:1), ER membrane, encoded by CST26.
- phosphatidyl-L-serine (1-16:0, 2-16:1) -> CO2 + phosphatidylethanolamine (1-16:0, 2-16:1) in the cytoplasm. PS decarboxylase (1-16:0, 2-16:1), Golgi membrane, encoded by PSD2. model.S(1640,1164) curated (PR #222)
- phosphatidyl-L-serine (1-16:1, 2-16:1) -> CO2 + phosphatidylethanolamine (1-16:1, 2-16:1) in the cytoplasm. PS decarboxylase (1-16:1, 2-16:1), Golgi membrane, encoded by PSD2. model.S(1640,1165) curated (PR #222)
- phosphatidyl-L-serine (1-18:0, 2-16:1) -> CO2 + phosphatidylethanolamine (1-18:0, 2-16:1) in the cytoplasm. PS decarboxylase (1-18:0, 2-16:1), Golgi membrane, encoded by PSD2. model.S(1640,1166) curated (PR #222)
- phosphatidyl-L-serine (1-18:1, 2-16:1) -> CO2 + phosphatidylethanolamine (1-18:1, 2-16:1) in the cytoplasm. PS decarboxylase (1-18:1, 2-16:1), Golgi membrane, encoded by PSD2. model.S(1640,1167) curated (PR #222)
- phosphatidyl-L-serine (1-16:0, 2-18:1) -> CO2 + phosphatidylethanolamine (1-16:0, 2-18:1) in the cytoplasm. PS decarboxylase (1-16:0, 2-18:1), Golgi membrane, encoded by PSD2. model.S(1640,1168) curated (PR #222)
- phosphatidyl-L-serine (1-16:1, 2-18:1) -> CO2 + phosphatidylethanolamine (1-16:1, 2-18:1) in the cytoplasm. PS decarboxylase (1-16:1, 2-18:1), Golgi membrane, encoded by PSD2. model.S(1640,1169) curated (PR #222)
- phosphatidyl-L-serine (1-18:0, 2-18:1) -> CO2 + phosphatidylethanolamine (1-18:0, 2-18:1) in the cytoplasm. PS decarboxylase (1-18:0, 2-18:1), Golgi membrane, encoded by PSD2. model.S(1640,1170) curated (PR #222)
- phosphatidyl-L-serine (1-18:1, 2-18:1) -> CO2 + phosphatidylethanolamine (1-18:1, 2-18:1) in the cytoplasm. PS decarboxylase (1-18:1, 2-18:1), Golgi membrane, encoded by PSD2. model.S(1640,1171) curated (PR #222)
- phosphatidyl-L-serine (1-16:0, 2-16:1) -> CO2 + phosphatidylethanolamine (1-16:0, 2-16:1) in the cytoplasm. PS decarboxylase (1-16:0, 2-16:1), vacuolar membrane, encoded by PSD2. model.S(1658,1172) curated (PR #222)
- phosphatidyl-L-serine (1-16:1, 2-16:1) -> CO2 + phosphatidylethanolamine (1-16:1, 2-16:1) in the cytoplasm. PS decarboxylase (1-16:1, 2-16:1), vacuolar membrane, encoded by PSD2. model.S(1658,1173) curated (PR #222)
- phosphatidyl-L-serine (1-18:0, 2-16:1) -> CO2 + phosphatidylethanolamine (1-18:0, 2-16:1) in the cytoplasm. PS decarboxylase (1-18:0, 2-16:1), vacuolar membrane, encoded by PSD2. model.S(1658,1174) curated (PR #222)
- phosphatidyl-L-serine (1-18:1, 2-16:1) -> CO2 + phosphatidylethanolamine (1-18:1, 2-16:1) in the cytoplasm. PS decarboxylase (1-18:1, 2-16:1), vacuolar membrane, encoded by PSD2. model.S(1658,1175) curated (PR #222)
- phosphatidyl-L-serine (1-16:0, 2-18:1) -> CO2 + phosphatidylethanolamine (1-16:0, 2-18:1) in the cytoplasm. PS decarboxylase (1-16:0, 2-18:1), vacuolar membrane, encoded by PSD2. model.S(1658,1176) curated (PR #222)
- phosphatidyl-L-serine (1-16:1, 2-18:1) -> CO2 + phosphatidylethanolamine (1-16:1, 2-18:1) in the cytoplasm. PS decarboxylase (1-16:1, 2-18:1), vacuolar membrane, encoded by PSD2. model.S(1658,1177) curated (PR #222)
- phosphatidyl-L-serine (1-18:0, 2-18:1) -> CO2 + phosphatidylethanolamine (1-18:0, 2-18:1) in the cytoplasm. PS decarboxylase (1-18:0, 2-18:1), vacuolar membrane, encoded by PSD2. model.S(1658,1178) curated (PR #222)
- phosphatidyl-L-serine (1-18:1, 2-18:1) -> CO2 + phosphatidylethanolamine (1-18:1, 2-18:1) in the cytoplasm. PS decarboxylase (1-18:1, 2-18:1), vacuolar membrane, encoded by PSD2. model.S(1658,1179) curated (PR #222)
- phosphatidylethanolamine (1-16:0, 2-16:1) + S-adenosyl-L-methionine -> H+ + S-adenosyl-L-homocysteine + phosphatidyl-N-methylethanolamine (1-16:0, 2-16:1) in the cytoplasm. PE methyltransferase (1-16:0, 2-16:1), ER membrane, encoded by CHO2 or OPI3.
- S-adenosyl-L-methionine + phosphatidyl-N-methylethanolamine (1-16:0, 2-16:1) -> H+ + S-adenosyl-L-homocysteine + phosphatidyl-N,N-dimethylethanolamine (1-16:0, 2-16:1) in the cytoplasm. phosphatidyl-N-methylethanolamine methyltransferase (1-16:0, 2-16:1), ER membrane, encoded by OPI3.
- S-adenosyl-L-methionine + phosphatidyl-N,N-dimethylethanolamine (1-16:0, 2-16:1) -> H+ + S-adenosyl-L-homocysteine + phosphatidylcholine (1-16:0, 2-16:1) in the cytoplasm. phosphatidyl-N,N-dimethylethanolamine methyltransferase (1-16:0, 2-16:1), ER membrane, encoded by OPI3.
- S-adenosyl-L-methionine + phosphatidylethanolamine (1-16:1, 2-16:1) -> H+ + S-adenosyl-L-homocysteine + phosphatidyl-N-methylethanolamine (1-16:1, 2-16:1) in the cytoplasm. PE methyltransferase (1-16:1, 2-16:1), ER membrane, encoded by CHO2 or OPI3.
- S-adenosyl-L-methionine + phosphatidyl-N-methylethanolamine (1-16:1, 2-16:1) -> H+ + S-adenosyl-L-homocysteine + phosphatidyl-N,N-dimethylethanolamine (1-16:1, 2-16:1) in the cytoplasm. phosphatidyl-N-methylethanolamine methyltransferase (1-16:1, 2-16:1), ER membrane, encoded by OPI3.
- S-adenosyl-L-methionine + phosphatidyl-N,N-dimethylethanolamine (1-16:1, 2-16:1) -> H+ + S-adenosyl-L-homocysteine + phosphatidylcholine (1-16:1, 2-16:1) in the cytoplasm. phosphatidyl-N,N-dimethylethanolamine methyltransferase (1-16:1, 2-16:1), ER membrane, encoded by OPI3.
- S-adenosyl-L-methionine + phosphatidylethanolamine (1-18:0, 2-16:1) -> H+ + S-adenosyl-L-homocysteine + phosphatidyl-N-methylethanolamine (1-18:0, 2-16:1) in the cytoplasm. PE methyltransferase (1-18:0, 2-16:1), ER membrane, encoded by CHO2 or OPI3.
- S-adenosyl-L-methionine + phosphatidyl-N-methylethanolamine (1-18:0, 2-16:1) -> H+ + S-adenosyl-L-homocysteine + phosphatidyl-N,N-dimethylethanolamine (1-18:0, 2-16:1) in the cytoplasm. phosphatidyl-N-methylethanolamine methyltransferase (1-18:0, 2-16:1), ER membrane, encoded by OPI3.
- S-adenosyl-L-methionine + phosphatidyl-N,N-dimethylethanolamine (1-18:0, 2-16:1) -> H+ + S-adenosyl-L-homocysteine + phosphatidylcholine (1-18:0, 2-16:1) in the cytoplasm. phosphatidyl-N,N-dimethylethanolamine methyltransferase (1-18:0, 2-16:1), ER membrane, encoded by OPI3.
- S-adenosyl-L-methionine + phosphatidylethanolamine (1-18:1, 2-16:1) -> H+ + S-adenosyl-L-homocysteine + phosphatidyl-N-methylethanolamine (1-18:1, 2-16:1) in the cytoplasm. PE methyltransferase (1-18:1, 2-16:1), ER membrane, encoded by CHO2 or OPI3.
- S-adenosyl-L-methionine + phosphatidyl-N-methylethanolamine (1-18:1, 2-16:1) -> H+ + S-adenosyl-L-homocysteine + phosphatidyl-N,N-dimethylethanolamine (1-18:1, 2-16:1) in the cytoplasm. phosphatidyl-N-methylethanolamine methyltransferase (1-18:1, 2-16:1), ER membrane, encoded by OPI3.
- S-adenosyl-L-methionine + phosphatidyl-N,N-dimethylethanolamine (1-18:1, 2-16:1) -> H+ + S-adenosyl-L-homocysteine + phosphatidylcholine (1-18:1, 2-16:1) in the cytoplasm. phosphatidyl-N,N-dimethylethanolamine methyltransferase (1-18:1, 2-16:1), ER membrane, encoded by OPI3.
- S-adenosyl-L-methionine + phosphatidylethanolamine (1-16:0, 2-18:1) -> H+ + S-adenosyl-L-homocysteine + phosphatidyl-N-methylethanolamine (1-16:0, 2-18:1) in the cytoplasm. PE methyltransferase (1-16:0, 2-18:1), ER membrane, encoded by CHO2 or OPI3.
- S-adenosyl-L-methionine + phosphatidyl-N-methylethanolamine (1-16:0, 2-18:1) -> H+ + S-adenosyl-L-homocysteine + phosphatidyl-N,N-dimethylethanolamine (1-16:0, 2-18:1) in the cytoplasm. phosphatidyl-N-methylethanolamine methyltransferase (1-16:0, 2-18:1), ER membrane, encoded by OPI3.
- S-adenosyl-L-methionine + phosphatidyl-N,N-dimethylethanolamine (1-16:0, 2-18:1) -> H+ + S-adenosyl-L-homocysteine + phosphatidylcholine (1-16:0, 2-18:1) in the cytoplasm. phosphatidyl-N,N-dimethylethanolamine methyltransferase (1-16:0, 2-18:1), ER membrane, encoded by OPI3.
- S-adenosyl-L-methionine + phosphatidylethanolamine (1-16:1, 2-18:1) -> H+ + S-adenosyl-L-homocysteine + phosphatidyl-N-methylethanolamine (1-16:1, 2-18:1) in the cytoplasm. PE methyltransferase (1-16:1, 2-18:1), ER membrane, encoded by CHO2 or OPI3.
- S-adenosyl-L-methionine + phosphatidyl-N-methylethanolamine (1-16:1, 2-18:1) -> H+ + S-adenosyl-L-homocysteine + phosphatidyl-N,N-dimethylethanolamine (1-16:1, 2-18:1) in the cytoplasm. phosphatidyl-N-methylethanolamine methyltransferase (1-16:1, 2-18:1), ER membrane, encoded by OPI3.
- S-adenosyl-L-methionine + phosphatidyl-N,N-dimethylethanolamine (1-16:1, 2-18:1) -> H+ + S-adenosyl-L-homocysteine + phosphatidylcholine (1-16:1, 2-18:1) in the cytoplasm. phosphatidyl-N,N-dimethylethanolamine methyltransferase (1-16:1, 2-18:1), ER membrane, encoded by OPI3.
- S-adenosyl-L-methionine + phosphatidylethanolamine (1-18:0, 2-18:1) -> H+ + S-adenosyl-L-homocysteine + phosphatidyl-N-methylethanolamine (1-18:0, 2-18:1) in the cytoplasm. PE methyltransferase (1-18:0, 2-18:1), ER membrane, encoded by CHO2 or OPI3.
- S-adenosyl-L-methionine + phosphatidyl-N-methylethanolamine (1-18:0, 2-18:1) -> H+ + S-adenosyl-L-homocysteine + phosphatidyl-N,N-dimethylethanolamine (1-18:0, 2-18:1) in the cytoplasm. phosphatidyl-N-methylethanolamine methyltransferase (1-18:0, 2-18:1), ER membrane, encoded by OPI3.
- S-adenosyl-L-methionine + phosphatidyl-N,N-dimethylethanolamine (1-18:0, 2-18:1) -> H+ + S-adenosyl-L-homocysteine + phosphatidylcholine (1-18:0, 2-18:1) in the cytoplasm. phosphatidyl-N,N-dimethylethanolamine methyltransferase (1-18:0, 2-18:1), ER membrane, encoded by OPI3.
- S-adenosyl-L-methionine + phosphatidylethanolamine (1-18:1, 2-18:1) -> H+ + S-adenosyl-L-homocysteine + phosphatidyl-N-methylethanolamine (1-18:1, 2-18:1) in the cytoplasm. PE methyltransferase (1-18:1, 2-18:1), ER membrane, encoded by CHO2 or OPI3.
- S-adenosyl-L-methionine + phosphatidyl-N-methylethanolamine (1-18:1, 2-18:1) -> H+ + S-adenosyl-L-homocysteine + phosphatidyl-N,N-dimethylethanolamine (1-18:1, 2-18:1) in the cytoplasm. phosphatidyl-N-methylethanolamine methyltransferase (1-18:1, 2-18:1), ER membrane, encoded by OPI3.
- S-adenosyl-L-methionine + phosphatidyl-N,N-dimethylethanolamine (1-18:1, 2-18:1) -> H+ + S-adenosyl-L-homocysteine + phosphatidylcholine (1-18:1, 2-18:1) in the cytoplasm. phosphatidyl-N,N-dimethylethanolamine methyltransferase (1-18:1, 2-18:1), ER membrane, encoded by OPI3.
- diglyceride (1-16:0, 2-16:1) + CDP-choline -> H+ + CMP + phosphatidylcholine (1-16:0, 2-16:1) in the cytoplasm. cholinephosphotransferase (1-16:0, 2-16:1), ER membrane, encoded by EPT1 or CPT1.
- diglyceride (1-16:1, 2-16:1) + CDP-choline -> H+ + CMP + phosphatidylcholine (1-16:1, 2-16:1) in the cytoplasm. cholinephosphotransferase (1-16:1, 2-16:1), ER membrane, encoded by EPT1 or CPT1.
- diglyceride (1-18:0, 2-16:1) + CDP-choline -> H+ + CMP + phosphatidylcholine (1-18:0, 2-16:1) in the cytoplasm. cholinephosphotransferase (1-18:0, 2-16:1), ER membrane, encoded by EPT1 or CPT1.
- diglyceride (1-18:1, 2-16:1) + CDP-choline -> H+ + CMP + phosphatidylcholine (1-18:1, 2-16:1) in the cytoplasm. cholinephosphotransferase (1-18:1, 2-16:1), ER membrane, encoded by EPT1 or CPT1.
- diglyceride (1-16:0, 2-18:1) + CDP-choline -> H+ + CMP + phosphatidylcholine (1-16:0, 2-18:1) in the cytoplasm. cholinephosphotransferase (1-16:0, 2-18:1), ER membrane, encoded by EPT1 or CPT1.
- diglyceride (1-16:1, 2-18:1) + CDP-choline -> H+ + CMP + phosphatidylcholine (1-16:1, 2-18:1) in the cytoplasm. cholinephosphotransferase (1-16:1, 2-18:1), ER membrane, encoded by EPT1 or CPT1.
- diglyceride (1-18:0, 2-18:1) + CDP-choline -> H+ + CMP + phosphatidylcholine (1-18:0, 2-18:1) in the cytoplasm. cholinephosphotransferase (1-18:0, 2-18:1), ER membrane, encoded by EPT1 or CPT1.
- diglyceride (1-18:1, 2-18:1) + CDP-choline -> H+ + CMP + phosphatidylcholine (1-18:1, 2-18:1) in the cytoplasm. cholinephosphotransferase (1-18:1, 2-18:1), ER membrane, encoded by EPT1 or CPT1.
- H2O + cardiolipin (1-16:0, 2-16:1, 3-16:0, 4-16:1) -> H+ + monolysocardiolipin (2-16:1, 3-16:0, 4-16:1) + palmitate in the cytoplasm. CL (1-16:0, 2-16:1, 3-16:0, 4-16:1) phospholipase (1-position), mitochondrial membrane, encoded by CLD1.
- monolysocardiolipin (2-16:1, 3-16:0, 4-16:1) + phosphatidylcholine (1-16:0, 2-16:1) <-> cardiolipin (1-16:1, 2-16:1, 3-16:0, 4-16:1) + 1-acylglycerophosphocholine (16:0) in the cytoplasm. MLCL (2-16:1, 3-16:0, 4-16:1):PC (1-16:0, 2-16:1) acyltransferase, mitochondrial membrane, encoded by TAZ1.
- H2O + cardiolipin (1-16:1, 2-16:1, 3-16:0, 4-16:1) -> H+ + palmitate + monolysocardiolipin (1-16:1, 2-16:1, 4-16:1) in the cytoplasm. CL (1-16:1, 2-16:1, 3-16:0, 4-16:1) phospholipase (3-position), mitochondrial membrane, encoded by CLD1.
- monolysocardiolipin (1-16:1, 2-16:1, 4-16:1) + phosphatidylcholine (1-16:0, 2-16:1) <-> cardiolipin (1-16:1, 2-16:1, 3-16:1, 4-16:1) + 1-acylglycerophosphocholine (16:0) in the cytoplasm. MLCL (1-16:1, 2-16:1, 4-16:1):PC (1-16:0, 2-16:1) acyltransferase, mitochondrial membrane, encoded by TAZ1.
- monolysocardiolipin (2-16:1, 3-16:1, 4-16:1) + phosphatidylcholine (1-16:0, 2-16:1) <-> cardiolipin (1-16:1, 2-16:1, 3-16:1, 4-16:1) + 1-acylglycerophosphocholine (16:0) in the cytoplasm. MLCL (2-16:1, 3-16:1, 4-16:1):PC (1-16:0, 2-16:1) acyltransferase, mitochondrial membrane, encoded by TAZ1.
- monolysocardiolipin (2-16:1, 3-16:1, 4-16:1) + phosphatidylcholine (1-16:1, 2-16:1) <-> cardiolipin (1-16:1, 2-16:1, 3-16:1, 4-16:1) + 1-acylglycerophosphocholine (16:1) in the cytoplasm. MLCL (2-16:1, 3-16:1, 4-16:1):PC (1-16:1, 2-16:1) acyltransferase, mitochondrial membrane, encoded by TAZ1.
- monolysocardiolipin (2-16:1, 3-16:1, 4-16:1) + phosphatidylcholine (1-18:0, 2-16:1) <-> cardiolipin (1-16:1, 2-16:1, 3-16:1, 4-16:1) + 1-acylglycerophosphocholine (18:0) in the cytoplasm. MLCL (2-16:1, 3-16:1, 4-16:1):PC (1-18:0, 2-16:1) acyltransferase, mitochondrial membrane, encoded by TAZ1.
- monolysocardiolipin (2-16:1, 3-16:1, 4-16:1) + phosphatidylcholine (1-18:1, 2-16:1) <-> cardiolipin (1-16:1, 2-16:1, 3-16:1, 4-16:1) + 1-acylglycerophosphocholine (18:1) in the cytoplasm. MLCL (2-16:1, 3-16:1, 4-16:1):PC (1-18:1, 2-16:1) acyltransferase, mitochondrial membrane, encoded by TAZ1.
- monolysocardiolipin (1-16:1, 2-16:1, 4-16:1) + phosphatidylcholine (1-16:1, 2-16:1) <-> cardiolipin (1-16:1, 2-16:1, 3-16:1, 4-16:1) + 1-acylglycerophosphocholine (16:1) in the cytoplasm. MLCL (1-16:1, 2-16:1, 4-16:1):PC (1-16:1, 2-16:1) acyltransferase, mitochondrial membrane, encoded by TAZ1.
- monolysocardiolipin (1-16:1, 2-16:1, 4-16:1) + phosphatidylcholine (1-18:0, 2-16:1) <-> cardiolipin (1-16:1, 2-16:1, 3-16:1, 4-16:1) + 1-acylglycerophosphocholine (18:0) in the cytoplasm. MLCL (1-16:1, 2-16:1, 4-16:1):PC (1-18:0, 2-16:1) acyltransferase, mitochondrial membrane, encoded by TAZ1.
- monolysocardiolipin (1-16:1, 2-16:1, 4-16:1) + phosphatidylcholine (1-18:1, 2-16:1) <-> cardiolipin (1-16:1, 2-16:1, 3-16:1, 4-16:1) + 1-acylglycerophosphocholine (18:1) in the cytoplasm. MLCL (1-16:1, 2-16:1, 4-16:1):PC (1-18:1, 2-16:1) acyltransferase, mitochondrial membrane, encoded by TAZ1.
- monolysocardiolipin (2-16:1, 3-16:0, 4-16:1) + phosphatidylcholine (1-18:1, 2-16:1) <-> cardiolipin (1-16:1, 2-16:1, 3-16:0, 4-16:1) + 1-acylglycerophosphocholine (18:1) in the cytoplasm. MLCL (2-16:1, 3-16:0, 4-16:1):PC (1-18:1, 2-16:1) acyltransferase, mitochondrial membrane, encoded by TAZ1.
- monolysocardiolipin (2-16:1, 3-16:0, 4-16:1) + phosphatidylcholine (1-16:1, 2-16:1) <-> cardiolipin (1-16:1, 2-16:1, 3-16:0, 4-16:1) + 1-acylglycerophosphocholine (16:1) in the cytoplasm. MLCL (2-16:1, 3-16:0, 4-16:1):PC (1-16:1, 2-16:1) acyltransferase, mitochondrial membrane, encoded by TAZ1.
- monolysocardiolipin (2-16:1, 3-16:0, 4-16:1) + phosphatidylcholine (1-18:0, 2-16:1) <-> cardiolipin (1-16:1, 2-16:1, 3-16:0, 4-16:1) + 1-acylglycerophosphocholine (18:0) in the cytoplasm. MLCL (2-16:1, 3-16:0, 4-16:1):PC (1-18:0, 2-16:1) acyltransferase, mitochondrial membrane, encoded by TAZ1.
- monolysocardiolipin (2-16:1, 3-16:0, 4-16:1) + phosphatidylcholine (1-18:0, 2-18:1) <-> cardiolipin (1-18:1, 2-16:1, 3-16:0, 4-16:1) + 1-acylglycerophosphocholine (18:0) in the cytoplasm. MLCL (2-16:1, 3-16:0, 4-16:1):PC (1-18:0, 2-18:1) acyltransferase, mitochondrial membrane, encoded by TAZ1.
- H2O + cardiolipin (1-18:1, 2-16:1, 3-16:0, 4-16:1) -> H+ + palmitate + monolysocardiolipin (1-18:1, 2-16:1, 4-16:1) in the cytoplasm. CL (1-18:1, 2-16:1, 3-16:0, 4-16:1) phospholipase (3-position), mitochondrial membrane, encoded by CLD1.
- monolysocardiolipin (1-18:1, 2-16:1, 4-16:1) + phosphatidylcholine (1-16:0, 2-16:1) <-> cardiolipin (1-18:1, 2-16:1, 3-16:1, 4-16:1) + 1-acylglycerophosphocholine (16:0) in the cytoplasm. MLCL (1-18:1, 2-16:1, 4-16:1):PC (1-16:0, 2-16:1) acyltransferase, mitochondrial membrane, encoded by TAZ1.
- monolysocardiolipin (2-16:1, 3-16:1, 4-16:1) + phosphatidylcholine (1-16:0, 2-18:1) <-> cardiolipin (1-18:1, 2-16:1, 3-16:1, 4-16:1) + 1-acylglycerophosphocholine (16:0) in the cytoplasm. MLCL (2-16:1, 3-16:1, 4-16:1):PC (1-16:0, 2-18:1) acyltransferase, mitochondrial membrane, encoded by TAZ1.
- monolysocardiolipin (2-16:1, 3-16:1, 4-16:1) + phosphatidylcholine (1-16:1, 2-18:1) <-> cardiolipin (1-18:1, 2-16:1, 3-16:1, 4-16:1) + 1-acylglycerophosphocholine (16:1) in the cytoplasm. MLCL (2-16:1, 3-16:1, 4-16:1):PC (1-16:1, 2-18:1) acyltransferase, mitochondrial membrane, encoded by TAZ1.
- monolysocardiolipin (2-16:1, 3-16:1, 4-16:1) + phosphatidylcholine (1-18:0, 2-18:1) <-> cardiolipin (1-18:1, 2-16:1, 3-16:1, 4-16:1) + 1-acylglycerophosphocholine (18:0) in the cytoplasm. MLCL (2-16:1, 3-16:1, 4-16:1):PC (1-18:0, 2-18:1) acyltransferase, mitochondrial membrane, encoded by TAZ1.
- monolysocardiolipin (2-16:1, 3-16:1, 4-16:1) + phosphatidylcholine (1-18:1, 2-18:1) <-> cardiolipin (1-18:1, 2-16:1, 3-16:1, 4-16:1) + 1-acylglycerophosphocholine (18:1) in the cytoplasm. MLCL (2-16:1, 3-16:1, 4-16:1):PC (1-18:1, 2-18:1) acyltransferase, mitochondrial membrane, encoded by TAZ1.
- monolysocardiolipin (1-18:1, 2-16:1, 4-16:1) + phosphatidylcholine (1-16:1, 2-16:1) <-> cardiolipin (1-18:1, 2-16:1, 3-16:1, 4-16:1) + 1-acylglycerophosphocholine (16:1) in the cytoplasm. MLCL (1-18:1, 2-16:1, 4-16:1):PC (1-16:1, 2-16:1) acyltransferase, mitochondrial membrane, encoded by TAZ1.
- monolysocardiolipin (1-18:1, 2-16:1, 4-16:1) + phosphatidylcholine (1-18:0, 2-16:1) <-> cardiolipin (1-18:1, 2-16:1, 3-16:1, 4-16:1) + 1-acylglycerophosphocholine (18:0) in the cytoplasm. MLCL (1-18:1, 2-16:1, 4-16:1):PC (1-18:0, 2-16:1) acyltransferase, mitochondrial membrane, encoded by TAZ1.
- monolysocardiolipin (1-18:1, 2-16:1, 4-16:1) + phosphatidylcholine (1-18:1, 2-16:1) <-> cardiolipin (1-18:1, 2-16:1, 3-16:1, 4-16:1) + 1-acylglycerophosphocholine (18:1) in the cytoplasm. MLCL (1-18:1, 2-16:1, 4-16:1):PC (1-18:1, 2-16:1) acyltransferase, mitochondrial membrane, encoded by TAZ1.
- monolysocardiolipin (2-16:1, 3-16:0, 4-16:1) + phosphatidylcholine (1-18:1, 2-18:1) <-> cardiolipin (1-18:1, 2-16:1, 3-16:0, 4-16:1) + 1-acylglycerophosphocholine (18:1) in the cytoplasm. MLCL (2-16:1, 3-16:0, 4-16:1):PC (1-18:1, 2-18:1) acyltransferase, mitochondrial membrane, encoded by TAZ1.
- monolysocardiolipin (2-16:1, 3-16:0, 4-16:1) + phosphatidylcholine (1-16:0, 2-18:1) <-> cardiolipin (1-18:1, 2-16:1, 3-16:0, 4-16:1) + 1-acylglycerophosphocholine (16:0) in the cytoplasm. MLCL (2-16:1, 3-16:0, 4-16:1):PC (1-16:0, 2-18:1) acyltransferase, mitochondrial membrane, encoded by TAZ1.
- monolysocardiolipin (2-16:1, 3-16:0, 4-16:1) + phosphatidylcholine (1-16:1, 2-18:1) <-> cardiolipin (1-18:1, 2-16:1, 3-16:0, 4-16:1) + 1-acylglycerophosphocholine (16:1) in the cytoplasm. MLCL (2-16:1, 3-16:0, 4-16:1):PC (1-16:1, 2-18:1) acyltransferase, mitochondrial membrane, encoded by TAZ1.
- monolysocardiolipin (2-16:1, 3-18:0, 4-16:1) + phosphatidylcholine (1-16:1, 2-16:1) <-> cardiolipin (1-16:1, 2-16:1, 3-18:0, 4-16:1) + 1-acylglycerophosphocholine (16:1) in the cytoplasm. MLCL (2-16:1, 3-18:0, 4-16:1):PC (1-16:1, 2-16:1) acyltransferase, mitochondrial membrane, encoded by TAZ1.
- H2O + cardiolipin (1-16:1, 2-16:1, 3-18:0, 4-16:1) -> H+ + stearate + monolysocardiolipin (1-16:1, 2-16:1, 4-16:1) in the cytoplasm. CL (1-16:1, 2-16:1, 3-18:0, 4-16:1) phospholipase (3-position), mitochondrial membrane, encoded by CLD1.
- monolysocardiolipin (1-16:1, 2-16:1, 4-16:1) + phosphatidylcholine (1-16:0, 2-18:1) <-> cardiolipin (1-16:1, 2-16:1, 3-18:1, 4-16:1) + 1-acylglycerophosphocholine (16:0) in the cytoplasm. MLCL (1-16:1, 2-16:1, 4-16:1):PC (1-16:0, 2-18:1) acyltransferase, mitochondrial membrane, encoded by TAZ1.
- monolysocardiolipin (2-16:1, 3-18:1, 4-16:1) + phosphatidylcholine (1-16:0, 2-16:1) <-> cardiolipin (1-16:1, 2-16:1, 3-18:1, 4-16:1) + 1-acylglycerophosphocholine (16:0) in the cytoplasm. MLCL (2-16:1, 3-18:1, 4-16:1):PC (1-16:0, 2-16:1) acyltransferase, mitochondrial membrane, encoded by TAZ1.
- monolysocardiolipin (2-16:1, 3-18:1, 4-16:1) + phosphatidylcholine (1-16:1, 2-16:1) <-> cardiolipin (1-16:1, 2-16:1, 3-18:1, 4-16:1) + 1-acylglycerophosphocholine (16:1) in the cytoplasm. MLCL (2-16:1, 3-18:1, 4-16:1):PC (1-16:1, 2-16:1) acyltransferase, mitochondrial membrane, encoded by TAZ1.
- monolysocardiolipin (2-16:1, 3-18:1, 4-16:1) + phosphatidylcholine (1-18:0, 2-16:1) <-> cardiolipin (1-16:1, 2-16:1, 3-18:1, 4-16:1) + 1-acylglycerophosphocholine (18:0) in the cytoplasm. MLCL (2-16:1, 3-18:1, 4-16:1):PC (1-18:0, 2-16:1) acyltransferase, mitochondrial membrane, encoded by TAZ1.
- monolysocardiolipin (2-16:1, 3-18:1, 4-16:1) + phosphatidylcholine (1-18:1, 2-16:1) <-> cardiolipin (1-16:1, 2-16:1, 3-18:1, 4-16:1) + 1-acylglycerophosphocholine (18:1) in the cytoplasm. MLCL (2-16:1, 3-18:1, 4-16:1):PC (1-18:1, 2-16:1) acyltransferase, mitochondrial membrane, encoded by TAZ1.
- monolysocardiolipin (1-16:1, 2-16:1, 4-16:1) + phosphatidylcholine (1-16:1, 2-18:1) <-> cardiolipin (1-16:1, 2-16:1, 3-18:1, 4-16:1) + 1-acylglycerophosphocholine (16:1) in the cytoplasm. MLCL (1-16:1, 2-16:1, 4-16:1):PC (1-16:1, 2-18:1) acyltransferase, mitochondrial membrane, encoded by TAZ1.
- monolysocardiolipin (1-16:1, 2-16:1, 4-16:1) + phosphatidylcholine (1-18:0, 2-18:1) <-> cardiolipin (1-16:1, 2-16:1, 3-18:1, 4-16:1) + 1-acylglycerophosphocholine (18:0) in the cytoplasm. MLCL (1-16:1, 2-16:1, 4-16:1):PC (1-18:0, 2-18:1) acyltransferase, mitochondrial membrane, encoded by TAZ1.
- monolysocardiolipin (1-16:1, 2-16:1, 4-16:1) + phosphatidylcholine (1-18:1, 2-18:1) <-> cardiolipin (1-16:1, 2-16:1, 3-18:1, 4-16:1) + 1-acylglycerophosphocholine (18:1) in the cytoplasm. MLCL (1-16:1, 2-16:1, 4-16:1):PC (1-18:1, 2-18:1) acyltransferase, mitochondrial membrane, encoded by TAZ1.
- monolysocardiolipin (2-16:1, 3-18:0, 4-16:1) + phosphatidylcholine (1-18:1, 2-16:1) <-> cardiolipin (1-16:1, 2-16:1, 3-18:0, 4-16:1) + 1-acylglycerophosphocholine (18:1) in the cytoplasm. MLCL (2-16:1, 3-18:0, 4-16:1):PC (1-18:1, 2-16:1) acyltransferase, mitochondrial membrane, encoded by TAZ1.
- monolysocardiolipin (2-16:1, 3-18:0, 4-16:1) + phosphatidylcholine (1-16:0, 2-16:1) <-> cardiolipin (1-16:1, 2-16:1, 3-18:0, 4-16:1) + 1-acylglycerophosphocholine (16:0) in the cytoplasm. MLCL (2-16:1, 3-18:0, 4-16:1):PC (1-16:0, 2-16:1) acyltransferase, mitochondrial membrane, encoded by TAZ1.
- monolysocardiolipin (2-16:1, 3-18:0, 4-16:1) + phosphatidylcholine (1-18:0, 2-16:1) <-> cardiolipin (1-16:1, 2-16:1, 3-18:0, 4-16:1) + 1-acylglycerophosphocholine (18:0) in the cytoplasm. MLCL (2-16:1, 3-18:0, 4-16:1):PC (1-18:0, 2-16:1) acyltransferase, mitochondrial membrane, encoded by TAZ1.
- monolysocardiolipin (2-16:1, 3-18:0, 4-16:1) + phosphatidylcholine (1-18:0, 2-18:1) <-> cardiolipin (1-18:1, 2-16:1, 3-18:0, 4-16:1) + 1-acylglycerophosphocholine (18:0) in the cytoplasm. MLCL (2-16:1, 3-18:0, 4-16:1):PC (1-18:0, 2-18:1) acyltransferase, mitochondrial membrane, encoded by TAZ1.
- H2O + cardiolipin (1-18:1, 2-16:1, 3-18:0, 4-16:1) -> H+ + stearate + monolysocardiolipin (1-18:1, 2-16:1, 4-16:1) in the cytoplasm. CL (1-18:1, 2-16:1, 3-18:0, 4-16:1) phospholipase (3-position), mitochondrial membrane, encoded by CLD1.
- monolysocardiolipin (1-18:1, 2-16:1, 4-16:1) + phosphatidylcholine (1-16:0, 2-18:1) <-> cardiolipin (1-18:1, 2-16:1, 3-18:1, 4-16:1) + 1-acylglycerophosphocholine (16:0) in the cytoplasm. MLCL (1-18:1, 2-16:1, 4-16:1):PC (1-16:0, 2-18:1) acyltransferase, mitochondrial membrane, encoded by TAZ1.
- monolysocardiolipin (2-16:1, 3-18:1, 4-16:1) + phosphatidylcholine (1-16:0, 2-18:1) <-> cardiolipin (1-18:1, 2-16:1, 3-18:1, 4-16:1) + 1-acylglycerophosphocholine (16:0) in the cytoplasm. MLCL (2-16:1, 3-18:1, 4-16:1):PC (1-16:0, 2-18:1) acyltransferase, mitochondrial membrane, encoded by TAZ1.
- monolysocardiolipin (2-16:1, 3-18:1, 4-16:1) + phosphatidylcholine (1-16:1, 2-18:1) <-> cardiolipin (1-18:1, 2-16:1, 3-18:1, 4-16:1) + 1-acylglycerophosphocholine (16:1) in the cytoplasm. MLCL (2-16:1, 3-18:1, 4-16:1):PC (1-16:1, 2-18:1) acyltransferase, mitochondrial membrane, encoded by TAZ1.
- monolysocardiolipin (2-16:1, 3-18:1, 4-16:1) + phosphatidylcholine (1-18:0, 2-18:1) <-> cardiolipin (1-18:1, 2-16:1, 3-18:1, 4-16:1) + 1-acylglycerophosphocholine (18:0) in the cytoplasm. MLCL (2-16:1, 3-18:1, 4-16:1):PC (1-18:0, 2-18:1) acyltransferase, mitochondrial membrane, encoded by TAZ1.
- monolysocardiolipin (2-16:1, 3-18:1, 4-16:1) + phosphatidylcholine (1-18:1, 2-18:1) <-> cardiolipin (1-18:1, 2-16:1, 3-18:1, 4-16:1) + 1-acylglycerophosphocholine (18:1) in the cytoplasm. MLCL (2-16:1, 3-18:1, 4-16:1):PC (1-18:1, 2-18:1) acyltransferase, mitochondrial membrane, encoded by TAZ1.
- monolysocardiolipin (1-18:1, 2-16:1, 4-16:1) + phosphatidylcholine (1-16:1, 2-18:1) <-> cardiolipin (1-18:1, 2-16:1, 3-18:1, 4-16:1) + 1-acylglycerophosphocholine (16:1) in the cytoplasm. MLCL (1-18:1, 2-16:1, 4-16:1):PC (1-16:1, 2-18:1) acyltransferase, mitochondrial membrane, encoded by TAZ1.
- monolysocardiolipin (1-18:1, 2-16:1, 4-16:1) + phosphatidylcholine (1-18:0, 2-18:1) <-> cardiolipin (1-18:1, 2-16:1, 3-18:1, 4-16:1) + 1-acylglycerophosphocholine (18:0) in the cytoplasm. MLCL (1-18:1, 2-16:1, 4-16:1):PC (1-18:0, 2-18:1) acyltransferase, mitochondrial membrane, encoded by TAZ1.
- monolysocardiolipin (1-18:1, 2-16:1, 4-16:1) + phosphatidylcholine (1-18:1, 2-18:1) <-> cardiolipin (1-18:1, 2-16:1, 3-18:1, 4-16:1) + 1-acylglycerophosphocholine (18:1) in the cytoplasm. MLCL (1-18:1, 2-16:1, 4-16:1):PC (1-18:1, 2-18:1) acyltransferase, mitochondrial membrane, encoded by TAZ1.
- monolysocardiolipin (2-16:1, 3-18:0, 4-16:1) + phosphatidylcholine (1-18:1, 2-18:1) <-> cardiolipin (1-18:1, 2-16:1, 3-18:0, 4-16:1) + 1-acylglycerophosphocholine (18:1) in the cytoplasm. MLCL (2-16:1, 3-18:0, 4-16:1):PC (1-18:1, 2-18:1) acyltransferase, mitochondrial membrane, encoded by TAZ1.
- monolysocardiolipin (2-16:1, 3-18:0, 4-16:1) + phosphatidylcholine (1-16:0, 2-18:1) <-> cardiolipin (1-18:1, 2-16:1, 3-18:0, 4-16:1) + 1-acylglycerophosphocholine (16:0) in the cytoplasm. MLCL (2-16:1, 3-18:0, 4-16:1):PC (1-16:0, 2-18:1) acyltransferase, mitochondrial membrane, encoded by TAZ1.
- monolysocardiolipin (2-16:1, 3-18:0, 4-16:1) + phosphatidylcholine (1-16:1, 2-18:1) <-> cardiolipin (1-18:1, 2-16:1, 3-18:0, 4-16:1) + 1-acylglycerophosphocholine (16:1) in the cytoplasm. MLCL (2-16:1, 3-18:0, 4-16:1):PC (1-16:1, 2-18:1) acyltransferase, mitochondrial membrane, encoded by TAZ1.
- monolysocardiolipin (2-16:1, 3-16:0, 4-18:1) + phosphatidylcholine (1-16:1, 2-16:1) <-> cardiolipin (1-16:1, 2-16:1, 3-16:0, 4-18:1) + 1-acylglycerophosphocholine (16:1) in the cytoplasm. MLCL (2-16:1, 3-16:0, 4-18:1):PC (1-16:1, 2-16:1) acyltransferase, mitochondrial membrane, encoded by TAZ1.